Organism: Bos taurus
Category: Metabolic
Propagated by homology from PW039389

## Description
A triglyceride (TG, triacylglycerol, TAG, or triacylglyceride) is an ester derived from glycerol and three fatty acids. Triglycerides are the main constituents of body fat in humans and other animals, as well as vegetable fat. They are also present in the blood to enable the bidirectional transference of adipose fat and blood glucose from the liver, and are a major component of human skin oils. (Wikipedia) De novo biosynthesis of triglycerides is also known as the phosphatidic acid pathway, and it is mainly associated with the liver and adipose tissue. All membrane-localized enzymes are coloured dark green in the image. First, dihydroxyacetone phosphate (or glycerone phosphate) from glycolysis is used by the cytosolic enzyme glycerol-3-phosphate dehydrogenase [NAD(+)] to synthesize sn-glycerol 3-phosphate. Second, the mitochondrial outer membrane enzyme glycerol-3-phosphate acyltransferase esterifies an acyl-group to the sn-1 position of sn-glycerol 3-phosphate to form 1-acyl-sn-glycerol 3-phosphate (lysophosphatidic acid or LPA). The next three steps are localized to the endoplasmic reticulum membrane. The enzyme 1-acyl-sn-glycerol-3-phosphate acyltransferase converts LPA into phosphatidic acid (1,2-diacyl-sn-glycerol 3-phosphate) by esterifying an acyl-group to the sn-2 position of the glycerol backbone. Next, magnesium-dependent phosphatidate phosphatase catalyzes the conversion of phosphatidic acid into diacylglycerol. Last, the enzyme diacylglycerol O-acyltransferase synthesizes triacylglycerol from diacylglycerol and a fatty acyl-CoA.

## Reactions among these elements
1. Dihydroxyacetone phosphate + NADH => Glycerol 3-phosphate + NAD; catalysed by Glycerol-3-phosphate dehydrogenase [NAD(+)], cytoplasmic (GPD1)
2. Anteisoheneicosanoyl-CoA + Glycerol 3-phosphate => Coenzyme A + LysoPA(a-21:0/0:0); catalysed by Glycerol-3-phosphate acyltransferase (GNPAT)
3. LysoPA(a-21:0/0:0) + Isopentadecanoyl-CoA => Coenzyme A + PA(a-21:0/i-15:0); catalysed by 1-Acyl-sn-glycerol-3-phosphate acyltransferase (AGPAT1)
4. PA(a-21:0/i-15:0) + Water => DG(a-21:0/i-15:0/0:0) + Phosphate; catalysed by Phosphatidate phosphatase
5. DG(a-21:0/i-15:0/0:0) + Docosanoyl-CoA => TG(a-21:0/i-15:0/22:0) + Coenzyme A; catalysed by Diacylglycerol O-acyltransferase

## Proteins
Glycerol-3-phosphate dehydrogenase [NAD(+)], cytoplasmic (GPD1, Q5EA88)

## Metabolites
Anteisoheneicosanoyl-CoA; Coenzyme A; DG(a-21:0/i-15:0/0:0); Dihydroxyacetone phosphate; Docosanoyl-CoA; Glycerol 3-phosphate; Hydrogen Ion; Isopentadecanoyl-CoA; LysoPA(a-21:0/0:0); NAD; NADH; PA(a-21:0/i-15:0); Phosphate; TG(a-21:0/i-15:0/22:0); Water

Pathway: De Novo Triacylglycerol Biosynthesis TG(a-21:0/i-15:0/22:0) (PW164480)